Published model iJO1366: Membrane Lipid Metabolism
Organism: Escherichia coli str. K-12 substr. MG1655
41 reactions and 15 genes.
The model file names no subsystems; reactions are grouped by the subsystem or pathway that their identifiers have in BiGG, VMH, KEGG or MetaCyc, so a group may be only a fragment of its pathway.

reaction | equation | compartment | EC | gene rule | PMID
acetyl-CoA acyltransferase (hexadecanoyl-CoA), (r) | 3-Oxooctadecanoyl-CoA + CoA <=> Acetyl-CoA + Palmitoyl-CoA (n-C16:0CoA) | cytoplasm | - | fadI or fadA | -
acetyl-CoA C-acetyltransferase | 2 Acetyl-CoA <=> Acetoacetyl-CoA + CoA | cytoplasm | 2.3.1.9 | atoB or fadI or fadA | -
3-hydroxyacyl-CoA dehydrogenase (acetoacetyl-CoA) | Acetoacetyl-CoA + H+ + NADH <=> (S)-3-Hydroxybutanoyl-CoA + NAD+ | cytoplasm | 1.1.1.35 | fadB or fadJ | -
3-hydroxyacyl-CoA dehydratase (3-hydroxybutanoyl-CoA) | (S)-3-Hydroxybutanoyl-CoA <=> Crotonoyl-CoA + H2O | cytoplasm | 4.2.1.150, 4.2.1.17, 4.2.1.55 | fadB or fadJ | -
acyl-CoA dehydrogenase (butanoyl-CoA) | Butanoyl-CoA + FAD <=> Crotonoyl-CoA + FADH2 | cytoplasm | 1.3.3.6, 1.3.8.1, 1.3.8.7 | fadE | -
acetyl-CoA C-acyltransferase (butanoyl-CoA) (r) | Acetyl-CoA + Butanoyl-CoA <=> 3-Oxohexanoyl-CoA + CoA | cytoplasm | 2.3.1.16, 2.3.1.9 | fadI or fadA | -
3-hydroxyacyl-CoA dehydrogenase (3-oxohexanoyl-CoA) | 3-Oxohexanoyl-CoA + H+ + NADH <=> (S)-3-Hydroxyhexanoyl-CoA + NAD+ | cytoplasm | 1.1.1.211, 1.1.1.35 | fadB or fadJ | -
3-hydroxyacyl-CoA dehydratase (3-hydroxyhexanoyl-CoA) | (S)-3-Hydroxyhexanoyl-CoA <=> H2O + trans-Hex-2-enoyl-CoA | cytoplasm | 4.2.1.17, 4.2.1.74 | fadB or fadJ | -
acyl-CoA dehydrogenase (hexanoyl-CoA) | FAD + Hexanoyl-CoA (n-C6:0CoA) <=> FADH2 + trans-Hex-2-enoyl-CoA | cytoplasm | 1.3.99.3 | fadE | -
acetyl-CoA C-acyltransferase (hexanoyl-CoA) (r) | Acetyl-CoA + Hexanoyl-CoA (n-C6:0CoA) <=> 3-Oxooctanoyl-CoA + CoA | cytoplasm | 2.3.1.9 | fadI or fadA | -
3-hydroxyacyl-CoA dehydrogenase (3-oxooctanoyl-CoA) | 3-Oxooctanoyl-CoA + H+ + NADH <=> (S)-3-Hydroxyoctanoyl-CoA + NAD+ | cytoplasm | 1.1.1.211, 1.1.1.35 | fadB or fadJ | -
3-hydroxyacyl-CoA dehydratase (3-hydroxyoctanoyl-CoA) | (S)-3-Hydroxyoctanoyl-CoA <=> H2O + trans-Oct-2-enoyl-CoA | cytoplasm | 4.2.1.17, 4.2.1.74 | fadB or fadJ | -
acyl-CoA dehydrogenase (octanoyl-CoA) | FAD + Octanoyl-CoA (n-C8:0CoA) <=> FADH2 + trans-Oct-2-enoyl-CoA | cytoplasm | 1.3.3.6, 1.3.8.7, 1.3.8.8 | fadE | -
acetyl-CoA C-acyltransferase (octanoyl-CoA) (r) | Acetyl-CoA + Octanoyl-CoA (n-C8:0CoA) <=> 3-Oxodecanoyl-CoA + CoA | cytoplasm | 2.3.1.16, 2.3.1.9 | fadI or fadA | -
3-hydroxyacyl-CoA dehydrogenase (3-oxodecanoyl-CoA) | 3-Oxodecanoyl-CoA + H+ + NADH <=> (S)-3-Hydroxydecanoyl-CoA + NAD+ | cytoplasm | 1.1.1.211, 1.1.1.35 | fadB or fadJ | -
3-hydroxyacyl-CoA dehydratase (3-hydroxydecanoyl-CoA) | (S)-3-Hydroxydecanoyl-CoA <=> trans-Dec-2-enoyl-CoA + H2O | cytoplasm | 4.2.1.17, 4.2.1.74 | fadB or fadJ | -
acyl-CoA dehydrogenase (decanoyl-CoA) | Decanoyl-CoA (n-C10:0CoA) + FAD <=> trans-Dec-2-enoyl-CoA + FADH2 | cytoplasm | 1.3.99.3 | fadE | -
acetyl-CoA C-acyltransferase (decanoyl-CoA) (r) | Acetyl-CoA + Decanoyl-CoA (n-C10:0CoA) <=> 3-Oxododecanoyl-CoA + CoA | cytoplasm | 2.3.1.9 | fadI or fadA | -
3-hydroxyacyl-CoA dehydrogenase (3-oxododecanoyl-CoA) | 3-Oxododecanoyl-CoA + H+ + NADH <=> (S)-3-Hydroxydodecanoyl-CoA + NAD+ | cytoplasm | 1.1.1.211, 1.1.1.35 | fadB or fadJ | -
3-hydroxyacyl-CoA dehydratase (3-hydroxydodecanoyl-CoA) | (S)-3-Hydroxydodecanoyl-CoA <=> trans-Dodec-2-enoyl-CoA + H2O | cytoplasm | 4.2.1.17, 4.2.1.74 | fadB or fadJ | -
acyl-CoA dehydrogenase (dodecanoyl-CoA) | Dodecanoyl-CoA (n-C12:0CoA) + FAD <=> trans-Dodec-2-enoyl-CoA + FADH2 | cytoplasm | 1.3.3.6, 1.3.8.7, 1.3.8.8 | fadE | -
acetyl-CoA C-acyltransferase (dodecanoyl-CoA) (r) | Acetyl-CoA + Dodecanoyl-CoA (n-C12:0CoA) <=> 3-Oxotetradecanoyl-CoA + CoA | cytoplasm | 2.3.1.16, 2.3.1.9 | fadI or fadA | -
3-hydroxyacyl-CoA dehydrogenase (3-oxotetradecanoyl-CoA) | 3-Oxotetradecanoyl-CoA + H+ + NADH <=> (S)-3-Hydroxytetradecanoyl-CoA + NAD+ | cytoplasm | 1.1.1.211, 1.1.1.35 | fadB or fadJ | -
3-hydroxyacyl-CoA dehydratase (3-hydroxytetradecanoyl-CoA) | (S)-3-Hydroxytetradecanoyl-CoA <=> H2O + trans-Tetradec-2-enoyl-CoA | cytoplasm | 4.2.1.17, 4.2.1.74 | fadB or fadJ | -
acyl-CoA dehydrogenase (tetradecanoyl-CoA) | FAD + Tetradecanoyl-CoA (n-C14:0CoA) <=> FADH2 + trans-Tetradec-2-enoyl-CoA | cytoplasm | 1.3.3.6, 1.3.8.7, 1.3.8.8 | fadE | -
3-cis-2-trans-enoyl-CoA isomerase | Tetradecenoyl-CoA (n-C14:1CoA) <=> trans-Tetradec-2-enoyl-CoA | cytoplasm | 5.3.3.8 | fadB | -
acetyl-CoA C-acyltransferase (tetradecanoyl-CoA) (r) | Acetyl-CoA + Tetradecanoyl-CoA (n-C14:0CoA) <=> 3-Oxohexadecanoyl-CoA + CoA | cytoplasm | 2.3.1.155, 2.3.1.16, 2.3.1.9 | fadI or fadA | -
3-hydroxyacyl-CoA dehydrogenase (3-oxohexadecanoyl-CoA) | 3-Oxohexadecanoyl-CoA + H+ + NADH <=> (S)-3-Hydroxyhexadecanoyl-CoA + NAD+ | cytoplasm | 1.1.1.211, 1.1.1.35 | fadB or fadJ | -
3-hydroxyacyl-CoA dehydratase (3-hydroxyhexadecanoyl-CoA) | (S)-3-Hydroxyhexadecanoyl-CoA <=> H2O + trans-Hexadec-2-enoyl-CoA | cytoplasm | 4.2.1.17, 4.2.1.74 | fadB or fadJ | -
acyl-CoA dehydrogenase (hexadecanoyl-CoA) | FAD + Palmitoyl-CoA (n-C16:0CoA) <=> FADH2 + trans-Hexadec-2-enoyl-CoA | cytoplasm | 1.3.3.6, 1.3.8.7, 1.3.8.8 | fadE | -
3-cis-2-trans-enoyl-CoA isomerase | Hexadecenoyl-CoA (n-C16:1CoA) <=> trans-Hexadec-2-enoyl-CoA | cytoplasm | 5.3.3.8 | fadB | -
acetyl-CoA carboxylase | Acetyl-CoA + ATP + Bicarbonate => ADP + H+ + Malonyl-CoA + Phosphate | cytoplasm | 6.4.1.2 | accA and accD and accB and accC | -
Malonyl-CoA-ACP transacylase | acyl carrier protein + Malonyl-CoA <=> CoA + Malonyl-[acyl-carrier protein] | cytoplasm | 2.3.1.-, 2.3.1.0, 2.3.1.39 | acpP and fabD | -
beta-ketoacyl-ACP synthase | Acetyl-ACP + H+ + Malonyl-[acyl-carrier protein] => acyl carrier protein + Acetoacetyl-ACP + CO2 | cytoplasm | 2.3.1.-, 2.3.1.179, 2.3.1.180 | fabB or fabF | -
Acetyl-CoA ACP transacylase | acyl carrier protein + Acetyl-CoA <=> Acetyl-ACP + CoA | cytoplasm | 2.3.1.-, 2.3.1.179, 2.3.1.180 | acpP and fabH | -
beta-ketoacyl-ACP synthase (2) | Acetyl-CoA + H+ + Malonyl-[acyl-carrier protein] => Acetoacetyl-ACP + CO2 + CoA | cytoplasm | 2.3.1.180 | fabH | -
Malonyl-ACP decarboxylase | H+ + Malonyl-[acyl-carrier protein] => Acetyl-ACP + CO2 | cytoplasm | 2.3.1, 4.1.1.87 | fabB | -
acyl-CoA dehydrogenase (octadecanoyl-CoA) | FAD + Stearoyl-CoA (n-C18:0CoA) <=> FADH2 + trans-Octadec-2-enoyl-CoA | cytoplasm | - | fadE | -
3-cis-2-trans-enoyl-CoA isomerase | Octadecenoyl-CoA (n-C18:1CoA) <=> trans-Octadec-2-enoyl-CoA | cytoplasm | 5.3.3.8 | fadB | -
3-hydroxyacyl-CoA dehydratase (3-hydroxyoctadecanoyl-CoA) | (S)-3-Hydroxyoctadecanoyl-CoA <=> H2O + trans-Octadec-2-enoyl-CoA | cytoplasm | 4.2.1.134, 4.2.1.17 | fadB or fadJ | -
3-hydroxyacyl-CoA dehydrogenase (3-oxooctadecanoyl-CoA), peroxisomal | 3-Oxooctadecanoyl-CoA + H+ + NADH <=> (S)-3-Hydroxyoctadecanoyl-CoA + NAD+ | cytoplasm | 1.1.1.35 | fadB or fadJ | -